Cardiolipin Biosynthesis CL(16:0/16:0/16:1(9Z)/18:1(11Z)) (SMP0098240, PW099263)

Organism: Drosophila melanogaster
Category: Metabolic

Description:
Cardiolipin (CL) is an important component of the inner mitochondrial membrane where it constitutes about 20% of the total lipid composition. It is essential for the optimal function of numerous enzymes that are involved in mitochondrial energy metabolism (Wikipedia). Cardiolipin biosynthesis occurs mainly in the mitochondria, but there also exists an alternative synthesis route for CDP-diacylglycerol that takes place in the endoplasmic reticulum. This second route may supplement this pathway. All membrane-localized enzymes are coloured dark green in the image. First, dihydroxyacetone phosphate (or glycerone phosphate) from glycolysis is used by the cytosolic enzyme glycerol-3-phosphate dehydrogenase [NAD(+)] to synthesize sn-glycerol 3-phosphate. Second, the mitochondrial outer membrane enzyme glycerol-3-phosphate acyltransferase esterifies an acyl-group to the sn-1 position of sn-glycerol 3-phosphate to form 1-acyl-sn-glycerol 3-phosphate (lysophosphatidic acid or LPA). Third, the enzyme 1-acyl-sn-glycerol-3-phosphate acyltransferase converts LPA into phosphatidic acid (PA or 1,2-diacyl-sn-glycerol 3-phosphate) by esterifying an acyl-group to the sn-2 position of the glycerol backbone. PA is then transferred to the inner mitochondrial membrane to continue cardiolipin synthesis. Fourth, magnesium-dependent phosphatidate cytidylyltransferase catalyzes the conversion of PA into CDP-diacylglycerol. Fifth, CDP-diacylglycerol--glycerol-3-phosphate 3-phosphatidyltransferase synthesizes phosphatidylglycerophosphate (PGP). Sixth, phosphatidylglycerophosphatase and protein-tyrosine phosphatase dephosphorylates PGP to form phosphatidylglycerol (PG). Last, cardiolipin synthase catalyzes the synthesis of cardiolipin by transferring a phosphatidyl group from a second CDP-diacylglycerol to PG. It requires a divalent metal cation cofactor.

Steps:
1. NADH + Dihydroxyacetone phosphate + Hydrogen Ion => NAD + Glycerol 3-phosphate; catalyst: Glycerol-3-phosphate dehydrogenase [NAD(+)], cytoplasmic (Gpdh)
2. Palmityl-CoA + Glycerol 3-phosphate => Coenzyme A + LPA(16:0/0:0); catalyst: BcDNA.GH07066 (mino)
3. Palmityl-CoA + LPA(16:0/0:0) => Coenzyme A + PA(16:0/16:0); catalyst: 1-acyl-sn-glycerol-3-phosphate acyltransferase (Agpat1)
4. Transport: PA(16:0/16:0) [Mitochondrial Outer Membrane] => PA(16:0/16:0) [Mitochondrial Inner Membrane]
5. Cytidine triphosphate + PA(16:0/16:0) => Pyrophosphate + CDP-DG(16:0/16:0); catalyst: Phosphatidate cytidylyltransferase (CdsA-RA); EC 2.7.7.41
6. Glycerol 3-phosphate + CDP-DG(16:0/16:0) => Cytidine monophosphate + PGP(16:0/16:0); catalyst: CDP-diacylglycerol--glycerol-3-phosphate 3-phosphatidyltransferase (PL D); EC 2.7.8.5
7. Water + PGP(16:0/16:0) => PG(16:0/16:0) + Phosphate; catalyst: Phosphatidylglycerophosphatase and protein-tyrosine phosphatase 1 (PTPMT1)
8. PG(16:0/16:0) + CDP-DG(16:1(9Z)/18:1(11Z)) => Cytidine monophosphate + CL(16:0/16:0/16:1(9Z)/18:1(11Z)); catalyst: Probable cardiolipin synthase (CMP-forming) (CLS)

Linked pathways:
Glycolysis via Dihydroxyacetone phosphate

Proteins:
Phosphatidate cytidylyltransferase (CdsA-RA, B6IDT4); BcDNA.GH07066 (mino, Q9Y137); 1-acyl-sn-glycerol-3-phosphate acyltransferase (Agpat1, Q9VYJ4); Glycerol-3-phosphate dehydrogenase [NAD(+)], cytoplasmic (Gpdh, Q9VML0); CDP-diacylglycerol--glycerol-3-phosphate 3-phosphatidyltransferase (PL D, Q9VE36); Phosphatidylglycerophosphatase and protein-tyrosine phosphatase 1 (PTPMT1, Q9VCI6); Probable cardiolipin synthase (CMP-forming) (CLS, Q9VBN4)

Metabolites:
CDP-DG(16:0/16:0); CDP-DG(16:1(9Z)/18:1(11Z)); CL(16:0/16:0/16:1(9Z)/18:1(11Z)); Coenzyme A; Cytidine monophosphate; Cytidine triphosphate; Dihydroxyacetone phosphate; Glycerol 3-phosphate; Hydrogen Ion; LPA(16:0/0:0); NAD; NADH; PA(16:0/16:0); PG(16:0/16:0); PGP(16:0/16:0); Palmityl-CoA; Phosphate; Pyrophosphate; Water